Redox Metabolism in an organism or community that the file does not name
Subsystem of SRR9220508.asm1 (Gibbons-Lab/2021_microbiome_course_data), a genome-scale metabolic model of an organism or community that the file does not name. It holds 5 reactions and 9 genes.
The model file names no subsystems; reactions are grouped by the subsystem or pathway that their identifiers have in BiGG, VMH, KEGG or MetaCyc, so a group may be only a fragment of its pathway.

reaction | equation | compartment | EC | gene rule | PMID
Aldehyde dehydrogenase  formaldehyde  NAD | Formaldehyde + H2O + Nicotinamide adenine dinucleotide => Formate + 2 H+ + Nicotinamide adenine dinucleotide - reduced | cytosol | 1.2.1.46 | k141_44_10 or k141_44_23 or k141_65_144 | -
CYTBD2 | 2 H+ [cytosol] + Menaquinol 8 [cytosol] + 0.5 O2 [cytosol] => H2O [cytosol] + 2 H+ [extracellular space] + Menaquinone 8 [cytosol] | several | - | k141_103_38 and k141_61_22 and k141_86_140 | -
Formyl coa hydrolase | Formyl-CoA(4-) + H2O => Coenzyme A + Formate + H+ | cytosol | 3.1.2.10 | k141_167_42 | -
CMCBTFL | Carboxymycobactin T (R=8 carbon, final carbon is carboxyl group) [cytosol] + Iron (Fe3+) [extracellular space] => Iron(III) chelated carboxymycobactin T (R=8 carbon, final carbon is carboxyl group) [cytosol] | several | - | k141_166_19 and k141_167_46 | -
CMCBTFU | Iron(III) chelated carboxymycobactin T (R=8 carbon, final carbon is carboxyl group) => Carboxymycobactin T (R=8 carbon, final carbon is carboxyl group) + Iron (Fe3+) + H+ | cytosol | - | k141_166_19 and k141_167_46 | -